Pathway: Pentose and glucuronate interconversions - Bacillus sp. JS
KEGG pathway bjs00040
Organism: Bacillus sp. JS (Prokaryotes > Bacteria > Bacilli > Bacillus)
Projected from a reference pathway through KEGG orthologs, so not all of it need apply to this organism.
Class: Metabolism > Carbohydrate metabolism

## Galacturonate degradation, bacteria, galacturonate => pyruvate + glyceraldehyde-3P (module M00631, complete in this genome)
(1) D-Galacturonate <=> D-Tagaturonate (R01983, EC 5.3.1.12). Catalysed by glucuronate isomerase: MY9_1344.
(2) D-Tagaturonate => D-Altronate. D-Altronate + NAD+ <=> D-Tagaturonate + NADH + H+ (R02555, EC 1.1.1.58). Catalysed by tagaturonate reductase: MY9_1352.
(3) D-Altronate => 2-Dehydro-3-deoxy-D-gluconate. D-Altronate <=> 2-Dehydro-3-deoxy-D-gluconate + H2O (R01540, EC 4.2.1.7). Catalysed by altronate hydrolase: MY9_1353.
(4) 2-Dehydro-3-deoxy-D-gluconate <=> 2-Dehydro-3-deoxy-6-phospho-D-gluconate. ATP + 2-Dehydro-3-deoxy-D-gluconate <=> ADP + 2-Dehydro-3-deoxy-6-phospho-D-gluconate (R01541, EC 2.7.1.45). Catalysed by 2-dehydro-3-deoxygluconokinase: MY9_2215.
(5) 2-Dehydro-3-deoxy-6-phospho-D-gluconate <=> Pyruvate + D-Glyceraldehyde 3-phosphate. 2-Dehydro-3-deoxy-6-phospho-D-gluconate <=> D-Glyceraldehyde 3-phosphate + Pyruvate (R05605, EC 4.1.2.14). Catalysed by 2-dehydro-3-deoxyphosphogluconate aldolase / (4S)-4-hydroxy-2-oxoglutarate aldolase: MY9_2214.

## Further reactions
- UDP-glucose <=> UDP-glucuronate. UDP-glucose + H2O + 2 NAD+ <=> UDP-glucuronate + 2 NADH + 2 H+ (R00286, EC 1.1.1.22). Catalysed by UDPglucose 6-dehydrogenase: MY9_3607, MY9_3092, MY9_3688.
- Xylitol <=> D-Xylulose. Xylitol + NAD+ <=> D-Xylulose + NADH + H+ (R01896, EC 1.1.1.14). Catalysed by L-iditol 2-dehydrogenase: MY9_0685.
- D-Xylulose <=> D-Xylulose 5-phosphate. ATP + D-Xylulose <=> ADP + D-Xylulose 5-phosphate (R01639, EC 2.7.1.17). Catalysed by xylulokinase: MY9_1918.
- Digalacturonate => D-Galacturonate. Digalacturonate + H2O <=> 2 D-Galacturonate (R07413, EC 3.2.1.67). Catalysed by galacturan 1,4-alpha-galacturonidase: MY9_0805.
- D-Glucose 1-phosphate => UDP-glucose. UTP + D-Glucose 1-phosphate <=> Diphosphate + UDP-glucose (R00289, EC 2.7.7.9). Catalysed by UTP--glucose-1-phosphate uridylyltransferase: MY9_1985, MY9_3620, MY9_3090.
- D-Glucuronate <=> D-Fructuronate (R01482, EC 5.3.1.12). Catalysed by glucuronate isomerase: MY9_1344.
- D-Mannonate <=> 2-Dehydro-3-deoxy-D-gluconate. D-Mannonate <=> 2-Dehydro-3-deoxy-D-gluconate + H2O (R05606, EC 4.2.1.8). Catalysed by mannonate dehydratase: MY9_1348.
- L-Xylulose <=> L-Xylulose 1-phosphate. ATP + L-Xylulose <=> ADP + L-Xylulose 1-phosphate (R01902, EC 2.7.1.5). Catalysed by rhamnulokinase: MY9_3128.
- 2,5-Dioxopentanoate => 2-Oxoglutarate. 2,5-Dioxopentanoate + NAD+ + H2O <=> 2-Oxoglutarate + NADH + H+ (R11768, EC 1.2.1.-). Catalysed by alpha-ketoglutaric semialdehyde dehydrogenase: MY9_0248.
- D-Xylose <=> D-Xylulose (R01432, EC 5.3.1.5). Catalysed by xylose isomerase: MY9_1917.
- D-Xylulose <=> D-Lyxose (R01898, EC 5.3.1.15). Catalysed by D-lyxose ketol-isomerase: MY9_0439.
- Pectate => 4-(4-Deoxy-alpha-D-gluc-4-enuronosyl)-D-galacturonate. Pectate <=> 4-(4-Deoxy-alpha-D-gluc-4-enuronosyl)-D-galacturonate + Pectate (R02361, EC 4.2.2.2). Catalysed by pectate lyase: MY9_0846; pectate lyase C: MY9_3544.
- 5-Dehydro-4-deoxy-D-glucuronate <=> (4S)-4,6-Dihydroxy-2,5-dioxohexanoate (R04383, EC 5.3.1.17). Catalysed by 4-deoxy-L-threo-5-hexosulose-uronate ketol-isomerase: MY9_2217.
- 2-Dehydro-3-deoxy-D-gluconate <=> (4S)-4,6-Dihydroxy-2,5-dioxohexanoate. 2-Dehydro-3-deoxy-D-gluconate + NAD+ <=> (4S)-4,6-Dihydroxy-2,5-dioxohexanoate + NADH + H+ (R01542, EC 1.1.1.127). Catalysed by 2-dehydro-3-deoxy-D-gluconate 5-dehydrogenase: MY9_2218.
- D-Ribulose 5-phosphate <=> D-Xylulose 5-phosphate (R01529, EC 5.1.3.1). Catalysed by ribulose-phosphate 3-epimerase: MY9_1725.
- D-Ribitol 5-phosphate <=> D-Ribulose 5-phosphate. D-Ribitol 5-phosphate + NADP+ <=> D-Ribulose 5-phosphate + NADPH + H+ (R01525, EC 1.1.1.405). Catalysed by ribitol-5-phosphate 2-dehydrogenase (NADP+): MY9_3631.
- D-Ribulose <=> D-Ribulose 5-phosphate. ATP + D-Ribulose <=> ADP + D-Ribulose 5-phosphate (R01526, EC 2.7.1.16). Catalysed by L-ribulokinase: MY9_2871.
- L-Arabinose <=> L-Ribulose (R01761, EC 5.3.1.4). Catalysed by L-arabinose isomerase: MY9_2872.
- L-Ribulose <=> L-Ribulose 5-phosphate. ATP + L-Ribulose <=> ADP + L-Ribulose 5-phosphate (R02439, EC 2.7.1.16). Catalysed by L-ribulokinase: MY9_2871.
- L-Ribulose 5-phosphate <=> D-Xylulose 5-phosphate (R05850, EC 5.1.3.4). Catalysed by L-ribulose-5-phosphate 4-epimerase: MY9_2870.
- D-Ribitol 5-phosphate <=> CDP-ribitol. CTP + D-Ribitol 5-phosphate <=> Diphosphate + CDP-ribitol (R02921, EC 2.7.7.40). Catalysed by D-ribitol-5-phosphate cytidylyltransferase: MY9_3630.

## Modules complete in this genome
- Galacturonate degradation, bacteria, galacturonate => pyruvate + glyceraldehyde-3P (M00631)
